One subsystem of agita_genomic (mishakula-group/Dechloromonas_agitata_GSM), a genome-scale metabolic model of an organism or community that the file does not name: 42 reactions and 10 genes.

1. (S)-3-Hydroxybutanoyl-CoA hydro-lyase, EC 4.2.1.55
   (S)-3-Hydroxybutyryl-CoA-c0 <-> H2O-c0 + Crotonyl-CoA-c0  (cytosol)
   Genes: NZ_KI912532_1_258952_258188 or NZ_KI912532_1_673748_674509
   KEGG R03026; MetaNetX MNXR97883

2. (3R)-3-Hydroxybutanoyl-CoA hydro-lyase, EC 4.2.1.55
   (R)-3-Hydroxybutanoyl-CoA <-> H2O-c0 + Crotonyl-CoA-c0  (cytosol)
   Genes: NZ_KI912532_1_258952_258188 or NZ_KI912532_1_673748_674509
   KEGG R03027; MetaNetX MNXR107898

3. rxn03874, EC 4.2.1.55
   H2O-c0 + H+-c0 + Crotonyl-CoA-c0 <-> 3-Hydroxybutanoyl-CoA  (cytosol)
   Genes: NZ_KI912532_1_258952_258188 or NZ_KI912532_1_673748_674509
   KEGG R05595; MetaNetX MNXR109706

4. Acetyl-CoA:acetyl-CoA C-acetyltransferase, EC 2.3.1.9, 2.3.1.16
   2 Acetyl-CoA-c0 <-> CoA-c0 + Acetoacetyl-CoA-c0  (cytosol)
   Genes: NZ_KI912532_1_2087574_2088746 or NZ_KI912532_1_2268105_2269373 or NZ_KI912532_1_2276265_2277458 or NZ_KI912532_1_265185_263995 or NZ_KI912532_1_784448_785629
   KEGG R00238; MetaNetX MNXR95194

5. Succinyl-CoA:acetyl-CoA C-acyltransferase, EC 2.3.1.16
   CoA-c0 + 3-Oxoadipyl-CoA-c0 -> Acetyl-CoA-c0 + Succinyl-CoA-c0  (cytosol)
   Genes: NZ_KI912532_1_2268105_2269373
   KEGG R00829; MetaNetX MNXR94967

6. acetyl-CoA:propanoyl-CoA 2-C-acetyltransferase, EC 2.3.1.16
   Acetyl-CoA-c0 + Propionyl-CoA-c0 <-> CoA-c0 + 2-Methylacetoacetyl-CoA-c0  (cytosol)
   Genes: NZ_KI912532_1_2268105_2269373
   KEGG R00927; MetaNetX MNXR95195

7. butanoyl-CoA:acetyl-CoA C-butanoyltransferase, EC 2.3.1.16
   Acetyl-CoA-c0 + Butyryl-CoA-c0 <-> CoA-c0 + 3-Oxohexanoyl-CoA-c0  (cytosol)
   Genes: NZ_KI912532_1_2268105_2269373
   KEGG R01177; MetaNetX MNXR95196

8. (S)-hydroxyhexanoyl-CoA:NAD+ oxidoreductase, EC 1.1.1.35
   NAD-c0 + (S)-Hydroxyhexanoyl-CoA-c0 <-> H+-c0 + NADH-c0 + 3-Oxohexanoyl-CoA-c0  (cytosol)
   Genes: NZ_KI912532_1_2270363_2272231
   KEGG R04748; MetaNetX MNXR100543

9. Glutaryl-CoA:(acceptor) 2,3-oxidoreductase (decarboxylating), EC 1.3.8.6
   H+-c0 + FAD-c0 + Glutaryl-CoA-c0 -> CO2-c0 + Crotonyl-CoA-c0 + FADH2-c0  (cytosol)
   Genes: NZ_KI912532_1_343137_344297 or NZ_KI912532_1_786535_787662
   KEGG R02487; MetaNetX MNXR100293

10. (S)-3-Hydroxyhexadecanoyl-CoA:NAD+ oxidoreductase, EC 1.1.1.35
   NAD-c0 + (S)-3-Hydroxyhexadecanoyl-CoA-c0 <-> H+-c0 + NADH-c0 + 3-Oxopalmitoyl-CoA-c0  (cytosol)
   Genes: NZ_KI912532_1_2270363_2272231
   KEGG R04737; MetaNetX MNXR100548

11. myristoyl-CoA:acetylCoA C-myristoyltransferase, EC 2.3.1.16
   Acetyl-CoA-c0 + Myristoyl-CoA-c0 <-> CoA-c0 + 3-Oxopalmitoyl-CoA-c0  (cytosol)
   Genes: NZ_KI912532_1_2268105_2269373
   KEGG R03991; MetaNetX MNXR95203

12. Octanoyl-CoA:acetyl-CoA C-acyltransferase, EC 2.3.1.16
   Acetyl-CoA-c0 + Octanoyl-CoA-c0 <-> CoA-c0 + 3-Oxodecanoyl-CoA-c0  (cytosol)
   Genes: NZ_KI912532_1_2268105_2269373
   KEGG R03778; MetaNetX MNXR95198

13. (S)-hydroxydecanoyl-CoA:NAD+ oxidoreductase, EC 1.1.1.35
   NAD-c0 + (S)-Hydroxydecanoyl-CoA-c0 <-> H+-c0 + NADH-c0 + 3-Oxodecanoyl-CoA-c0  (cytosol)
   Genes: NZ_KI912532_1_2270363_2272231
   KEGG R04743; MetaNetX MNXR100545

14. (S)-3-hydroxydodecanoyl-CoA:NAD+ oxidoreductase, EC 1.1.1.35
   NAD-c0 + (S)-3-Hydroxydodecanoyl-CoA-c0 <-> H+-c0 + NADH-c0 + 3-Oxododecanoyl-CoA-c0  (cytosol)
   Genes: NZ_KI912532_1_2270363_2272231
   KEGG R04741; MetaNetX MNXR100546

15. Decanoyl-CoA:acetyl-CoA C-acyltransferase, EC 2.3.1.16
   Acetyl-CoA-c0 + Decanoyl-CoA-c0 <-> CoA-c0 + 3-Oxododecanoyl-CoA-c0  (cytosol)
   Genes: NZ_KI912532_1_2268105_2269373
   KEGG R04742; MetaNetX MNXR95200

16. Hexanoyl-CoA:acetyl-CoA C-acyltransferase, EC 2.3.1.16
   Acetyl-CoA-c0 + Hexanoyl-CoA <-> CoA-c0 + 3-Oxooctanoyl-CoA-c0  (cytosol)
   Genes: NZ_KI912532_1_2268105_2269373
   KEGG R04747; MetaNetX MNXR109092

17. (S)-hydroxyoctanoyl-CoA:NAD+ oxidoreductase, EC 1.1.1.35
   NAD-c0 + (S)-Hydroxyoctanoyl-CoA-c0 <-> H+-c0 + NADH-c0 + 3-Oxooctanoyl-CoA-c0  (cytosol)
   Genes: NZ_KI912532_1_2270363_2272231
   KEGG R04745; MetaNetX MNXR100544

18. 3alpha,7alpha,24-trihydroxy-5beta-cholestanoyl-CoA:NAD+ oxidoreductase, EC 1.1.1.35
   NAD-c0 + 3alpha,7alpha,24-Trihydroxy-5beta-cholestanoyl-CoA <-> H+-c0 + NADH-c0 + 3alpha,7alpha-Dihydroxy-5beta-24-oxocholestanoyl-CoA  (cytosol)
   Genes: NZ_KI912532_1_2270363_2272231
   KEGG R04810; MetaNetX MNXR109134

19. 3alpha,7alpha,12alpha,24-tetrahydroxy-5beta-cholestanoyl-CoA:NAD+ oxidoreductase, EC 1.1.1.35
   NAD-c0 + 3alpha,7alpha,12alpha,24-Tetrahydroxy-5beta-cholestanoyl-CoA-c0 <-> H+-c0 + NADH-c0 + 3alpha,7alpha,12alpha-Trihydroxy-5beta-24-oxocholestanoyl-CoA  (cytosol)
   Genes: NZ_KI912532_1_2270363_2272231
   KEGG R04812; MetaNetX MNXR109136

20. 3alpha,7alpha,12alpha,24-tetrahydroxy-5beta-cholestanoyl-CoA:NAD+ oxidoreductase, EC 1.1.1.35
   NAD-c0 + (24R,25R)-3alpha,7alpha,12alpha,24-Tetrahydroxy-5beta-cholestan-26- oyl-CoA <-> H+-c0 + NADH-c0 + 3alpha,7alpha,12alpha-Trihydroxy-5beta-24-oxocholestanoyl-CoA  (cytosol)
   Genes: NZ_KI912532_1_2270363_2272231

21. rxn03796, EC 2.3.1.16
   CoA-c0 + Benzoyl acetyl-CoA <-> H+-c0 + Acetyl-CoA-c0 + Benzoyl-CoA-c0  (cytosol)
   Genes: NZ_KI912532_1_2268105_2269373
   KEGG R05506; MetaNetX MNXR109642

22. Acyl-CoA:acetyl-CoA C-acyltransferase, EC 2.3.1.16
   Acetyl-CoA-c0 + Acyl-CoA-c0 <-> CoA-c0 + 3-Oxoacyl-CoA-c0  (cytosol)
   Genes: NZ_KI912532_1_2268105_2269373
   KEGG R00391; MetaNetX MNXR100928

23. (3S)-3-Hydroxyacyl-CoA:NAD+ oxidoreductase, EC 1.1.1.35
   NAD-c0 + (S)-3-Hydroxyacyl-CoA-c0 <-> H+-c0 + NADH-c0 + 3-Oxoacyl-CoA-c0  (cytosol)
   Genes: NZ_KI912532_1_2270363_2272231
   KEGG R01778; MetaNetX MNXR100551

24. (3S)-3-Hydroxyacyl-CoA:NAD+ oxidoreductase, EC 1.1.1.35
   NAD-c0 + (Hydroxymethylphenyl)succinyl-CoA-c0 <-> H+-c0 + NADH-c0 + Benzoylsuccinyl-CoA  (cytosol)
   Genes: NZ_KI912532_1_2270363_2272231
   KEGG R05575; MetaNetX MNXR109693

25. (S)-3-hydroxyacyl-CoA:NAD+ oxidoreductase, EC 1.1.1.35
   H+-c0 + NADH-c0 + 3-Oxoadipyl-CoA-c0 -> NAD-c0 + (3S)-3-Hydroxyadipyl-CoA-c0  (cytosol)
   Genes: NZ_KI912532_1_2270363_2272231
   KEGG R06941; MetaNetX MNXR100555

26. (S)-3-Hydroxybutanoyl-CoA:NAD+ oxidoreductase, EC 1.1.1.35
   NAD-c0 + (S)-3-Hydroxybutyryl-CoA-c0 -> H+-c0 + NADH-c0 + Acetoacetyl-CoA-c0  (cytosol)
   Genes: NZ_KI912532_1_2270363_2272231
   KEGG R01975; MetaNetX MNXR100541 Closed in the default model.

27. (S)-3-Hydroxytetradecanoyl-CoA:NAD+ oxidoreductase, EC 1.1.1.35
   H+-c0 + NADH-c0 + 3-Oxotetradecanoyl-CoA-c0 -> NAD-c0 + (S)-3-Hydroxytetradecanoyl-CoA-c0  (cytosol)
   Genes: NZ_KI912532_1_2270363_2272231
   KEGG R04739; MetaNetX MNXR100547

28. rxn07680, EC 1.1.1.35
   NAD-c0 + 3-Hydroxy-OPC8-CoA <-> H+-c0 + NADH-c0 + 3-Oxo-OPC8-CoA  (cytosol)
   Genes: NZ_KI912532_1_2270363_2272231
   KEGG R07890; MetaNetX MNXR111473

29. rxn07681, EC 2.3.1.16
   Acetyl-CoA-c0 + OPC6-CoA <-> CoA-c0 + 3-Oxo-OPC8-CoA  (cytosol)
   Genes: NZ_KI912532_1_2268105_2269373
   KEGG R07891; MetaNetX MNXR111474

30. Lauroyl-CoA:acetyl-CoA C-acyltransferase, EC 2.3.1.16
   Acetyl-CoA-c0 + Lauroyl-CoA-c0 <-> CoA-c0 + 3-Oxotetradecanoyl-CoA-c0  (cytosol)
   Genes: NZ_KI912532_1_2268105_2269373
   KEGG R03858; MetaNetX MNXR95201

31. rxn07685, EC 2.3.1.16
   Acetyl-CoA-c0 + OPC4-CoA <-> CoA-c0 + 3-Oxo-OPC6-CoA  (cytosol)
   Genes: NZ_KI912532_1_2268105_2269373
   KEGG R07895; MetaNetX MNXR111478

32. rxn07689, EC 2.3.1.16
   Acetyl-CoA-c0 + (+)-7-Isojasmonic acid CoA <-> CoA-c0 + 3-Oxo-OPC4-CoA  (cytosol)
   Genes: NZ_KI912532_1_2268105_2269373
   KEGG R07899; MetaNetX MNXR111482

33. rxn07727, EC 2.3.1.16
   Acetyl-CoA-c0 + (4Z,7Z,10Z,13Z,16Z,19Z)-Docosahexaenoyl-CoA <-> CoA-c0 + (6Z,9Z,12Z,15Z,18Z,21Z)-3-Oxotetracosahexa-6,9,12,15,18,21-enoyl-CoA  (cytosol)
   Genes: NZ_KI912532_1_2268105_2269373
   KEGG R07937; MetaNetX MNXR111520

34. rxn07743, EC 2.3.1.16
   Acetyl-CoA-c0 + (4Z,7Z,10Z,13Z,16Z)-Docosapentaenoyl-CoA <-> CoA-c0 + (6Z,9Z,12Z,15Z,18Z)-3-Oxotetracosapenta-6,9,12,15,18-enoyl-CoA  (cytosol)
   Genes: NZ_KI912532_1_2268105_2269373
   KEGG R07953; MetaNetX MNXR111536

35. 7-methyl-3-oxo-6-octenoyl-CoA:acetyl-CoA C-acyltransferase, EC 2.3.1.16
   CoA-c0 + 7-Methyl-3-oxo-6-octenoyl-CoA <-> Acetyl-CoA-c0 + 5-Methylhex-4-enoyl-CoA  (cytosol)
   Genes: NZ_KI912532_1_2268105_2269373
   KEGG R08091; MetaNetX MNXR111670

36. 3-methylcrotonyl-CoA:acetyl-CoA C-acyltransferase, EC 2.3.1.16
   CoA-c0 + 5-Methyl-3-oxo-4-hexenoyl-CoA <-> H+-c0 + Acetyl-CoA-c0 + Dimethylacryloyl-CoA-c0  (cytosol)
   Genes: NZ_KI912532_1_2268105_2269373
   KEGG R08095; MetaNetX MNXR111674

37. rxn07684, EC 1.1.1.35
   NAD-c0 + 3-Hydroxy-OPC6-CoA <-> H+-c0 + NADH-c0 + 3-Oxo-OPC6-CoA  (cytosol)
   Genes: NZ_KI912532_1_2270363_2272231
   KEGG R07894; MetaNetX MNXR111477

38. rxn07688, EC 1.1.1.35
   NAD-c0 + 3-Hydroxy-OPC4-CoA <-> H+-c0 + NADH-c0 + 3-Oxo-OPC4-CoA  (cytosol)
   Genes: NZ_KI912532_1_2270363_2272231
   KEGG R07898; MetaNetX MNXR111481

39. 3-hydroxy-5-methylhex-4-enoyl-CoA:NAD+ oxidoreductase, EC 1.1.1.35
   NAD-c0 + 3-Hydroxy-5-methylhex-4-enoyl-CoA <-> H+-c0 + NADH-c0 + 5-Methyl-3-oxo-4-hexenoyl-CoA  (cytosol)
   Genes: NZ_KI912532_1_2270363_2272231
   KEGG R08094; MetaNetX MNXR111673

40. 3-Hydroxy-2-methylpropanoate:NAD+ oxidoreductase, EC 1.1.1.35
   NAD-c0 + (2R)-3-hydroxy-2-methylpropanoate <-> H+-c0 + NADH-c0 + (S)-Methylmalonate semialdehyde-c0  (cytosol)
   Genes: NZ_KI912532_1_2270363_2272231

41. 3-ketoacyl-CoA thiolase, EC 2.3.1.16
   CoA-c0 + 3-Oxostearoyl-CoA-c0 -> H+-c0 + Acetyl-CoA-c0 + Palmitoyl-CoA-c0  (cytosol)
   Genes: NZ_KI912532_1_2268105_2269373

42. 3-hydroxyacyl-CoA dehydrogenase (3-oxooctadecanoyl-CoA), EC 1.1.1.35
   NAD-c0 + (S)-3-Hydroxyoctadecanoyl-CoA-c0 -> H+-c0 + NADH-c0 + 3-Oxostearoyl-CoA-c0  (cytosol)
   Genes: NZ_KI912532_1_2270363_2272231

Subsystem: glutaryl-CoA degradation